Phosphatidylcholine Biosynthesis PC(22:0/15:0) (SMP0131150)

Organism: Mus musculus
Category: Metabolite Pathway / Metabolic

Description:
Phosphatidylcholines (PC) are a class of phospholipids that incorporate a phosphocholine headgroup into a diacylglycerol backbone. They are the most abundant phospholipid in eukaryotic cell membranes and has both structural and signalling roles. In eukaryotes, there exist two phosphatidylcholine biosynthesis pathways: the Kennedy pathway and the methylation pathway. The Kennedy pathway begins with the direct phosphorylation of free choline into phosphocholine followed by conversion into CDP-choline and subsequently phosphatidylcholine. It is the major synthesis route in animals. The methylation pathway involves the 3 successive methylations of phosphatidylethanolamine to form phosphatidylcholine. The first reaction of the Kennedy pathway involves the cytosol-localized enzyme choline/ethanolamine kinase catalyzing the conversion of choline into phosphocholine. Second, choline-phosphate cytidylyltransferase, localized to the endoplasmic reticulum membrane, catalyzes the conversion of phosphocholine to CDP-choline. Last, choline/ethanolaminephosphotransferase catalyzes phosphatidylcholine biosynthesis from CDP-choline. It requires either magnesium or manganese ions as cofactors. A parallel Kennedy pathway forms phosphatidylethanolamine from ethanolamine - the only difference being a different enzyme, ethanolamine-phosphate cytidylyltransferase, catalyzing the second step. Phosphatidylethanolamine is also synthesized from phosphatidylserine in the mitochondrial membrane by phosphatidylserine decarboxylase. Phosphatidylethanolamine funnels into the methylation pathway in which phosphatidylethanolamine N-methyltransferase (PEMT) then catalyzes three sequential N-methylation steps to convert phosphatidylethanolamine to phosphatidylcholine. PEMT uses S-adenosyl-L-methionine as a methyl donor.

Reactions among these elements:
1. Ethanolamine + Adenosine triphosphate => O-Phosphoethanolamine + Adenosine diphosphate + Hydrogen Ion; catalyst: Choline/ethanolamine kinase (Chka)
2. Cytidine triphosphate + O-Phosphoethanolamine => Pyrophosphate + CDP-ethanolamine; catalyst: Ethanolamine-phosphate cytidylyltransferase (Pcyt2)
3. CDP-ethanolamine + DG(22:0/15:0/0:0) => Cytidine monophosphate + PE(22:0/15:0); catalyst: Choline/ethanolaminephosphotransferase
4. S-Adenosylmethionine + PE(22:0/15:0) => S-Adenosylhomocysteine + PE-NMe(22:0/15:0); catalyst: Phosphatidylethanolamine N-methyltransferase
5. PE-NMe(22:0/15:0) + S-Adenosylmethionine => PE-NMe2(22:0/15:0) + S-Adenosylhomocysteine; catalyst: Phosphatidylethanolamine N-methyltransferase
6. S-Adenosylmethionine + PE-NMe2(22:0/15:0) => S-Adenosylhomocysteine + PC(22:0/15:0); catalyst: Phosphatidylethanolamine N-methyltransferase
7. Choline + Adenosine triphosphate => Phosphorylcholine + Adenosine diphosphate; catalyst: Choline/ethanolamine kinase (Chka)
8. Phosphorylcholine + Cytidine triphosphate + Hydrogen Ion => CDP-Choline + Pyrophosphate; catalyst: Choline-phosphate cytidylyltransferase (Pcyt1a)
9. CDP-Choline + DG(22:0/15:0/0:0) => Cytidine monophosphate + Hydrogen Ion + PC(22:0/15:0); catalyst: Choline/ethanolaminephosphotransferase
10. PS(22:0/15:0) => PE(22:0/15:0) + Carbon dioxide; catalyst: Phosphatidylserine decarboxylase

Proteins:
Ethanolamine-phosphate cytidylyltransferase (Pcyt2, Q922E4); Phosphatidylethanolamine N-methyltransferase (Pemt, Q61907); Phosphatidylethanolamine N-methyltransferase (Pemt, Q8R0I1); Choline-phosphate cytidylyltransferase; Choline/ethanolamine kinase; Choline/EthanolaminePhosphoTransferase

Genes in the diagram:
Chka, Cept1

Metabolites:
Adenosine diphosphate; Adenosine triphosphate; Carbon dioxide; CDP-Choline; CDP-ethanolamine; Choline; Cytidine monophosphate; Cytidine triphosphate; DG(22:0/15:0/0:0); Ethanolamine; Hydrogen Ion; O-Phosphoethanolamine; PC(22:0/15:0); PE(22:0/15:0); PE-NMe(22:0/15:0); PE-NMe2(22:0/15:0); Phosphorylcholine; PS(22:0/15:0); Pyrophosphate; S-Adenosylhomocysteine; S-Adenosylmethionine

References:
PMID 8307580, PMID 7918629, PMID 9148929, PMID 15489334, PMID 21183079, PMID 9714798, PMID 10706593, PMID 19468303